Pyruvate metabolism in Lactiplantibacillus plantarum
Subsystem of Lactobacillus plantarum strain FlyG2.1.8 (Tjmoutinho/Lactobacillus), a genome-scale metabolic model of Lactiplantibacillus plantarum. It holds 9 reactions and 19 genes.
The model file names no subsystems; reactions are grouped by the subsystem or pathway that their identifiers have in BiGG, VMH, KEGG or MetaCyc, so a group may be only a fragment of its pathway.

1. (R)-Lactate:ferricytochrome-c 2-oxidoreductase (rxn00146_c), EC 1.1.2.4
   2 Cytochrome c3+ + D-Lactate <=> Pyruvate + 2 H+ + 2 Cytochrome c2+  (cytosol)
   Genes: 1590_._603_._peg_._17 or 1590_._603_._peg_._2113

2. Pyruvate:oxygen 2-oxidoreductase (phosphorylating) (rxn00152_c), EC 1.2.3.3
   O2 + Phosphate + Pyruvate + H+ => CO2 + H2O2 + Acetylphosphate  (cytosol)
   Genes: 1590_._603_._peg_._2091 or 1590_._603_._peg_._2093 or 1590_._603_._peg_._2714 or 1590_._603_._peg_._2716 or 1590_._603_._peg_._2955

3. ATP:pyruvate,water phosphotransferase (rxn00147_c), EC 2.7.9.2
   H2O + ATP + Pyruvate => Phosphate + AMP + Phosphoenolpyruvate + 3 H+  (cytosol)
   Genes: 1590_._603_._peg_._143

4. (R)-Lactate:NAD+ oxidoreductase (rxn00500_c), EC 1.1.1.28
   NAD + D-Lactate <=> NADH + Pyruvate + H+  (cytosol)
   Genes: (1590_._603_._peg_._17 or 1590_._603_._peg_._2113) or (1590_._603_._peg_._17 or 1590_._603_._peg_._2113)

5. (S)-Lactate:ferricytochrome-c 2-oxidoreductase (rxn00145_c), EC 1.1.2.3
   2 Cytochrome c3+ + L-Lactate <=> Pyruvate + 2 H+ + 2 Cytochrome c2+  (cytosol)
   Genes: 1590_._603_._peg_._1244 or 1590_._603_._peg_._1789 or 1590_._603_._peg_._2794 or 1590_._603_._peg_._2795 or 1590_._603_._peg_._782 or 1590_._603_._peg_._829

6. Acetyl-CoA:formate C-acetyltransferase (rxn00157_c), EC 2.3.1.54
   Acetyl-CoA + Formate <=> CoA + Pyruvate  (cytosol)
   Genes: 1590_._603_._peg_._1839 or 1590_._603_._peg_._1840

7. oxaloacetate carboxy-lyase (pyruvate-forming) (rxn00162_c), EC 1.1.1.38, 1.1.1.40, 4.1.1.112
   Oxaloacetate + H+ => CO2 + Pyruvate  (cytosol)
   Genes: 1590_._603_._peg_._301

8. (S)-malate:NAD+ oxidoreductase (decarboxylating) (rxn00159_c), EC 1.1.1.38, 1.1.1.39
   NAD + L-Malate => NADH + CO2 + Pyruvate  (cytosol)
   Genes: 1590_._603_._peg_._2944

9. (S)-Malate:NADP+ oxidoreductase(oxaloacetate-decarboxylating) (rxn00161_c), EC 1.1.1.40
   NADP + L-Malate => NADPH + CO2 + Pyruvate  (cytosol)
   Genes: 1590_._603_._peg_._1792

Genes: 1590_._603_._peg_._2091, 1590_._603_._peg_._2093, 1590_._603_._peg_._2714, 1590_._603_._peg_._2716, 1590_._603_._peg_._2955, 1590_._603_._peg_._17, 1590_._603_._peg_._2113, 1590_._603_._peg_._143, 1590_._603_._peg_._301, 1590_._603_._peg_._1244, 1590_._603_._peg_._1789, 1590_._603_._peg_._2794, 1590_._603_._peg_._2795, 1590_._603_._peg_._782, 1590_._603_._peg_._829, 1590_._603_._peg_._2944, 1590_._603_._peg_._1792, 1590_._603_._peg_._1839, 1590_._603_._peg_._1840